Pyrimidine metabolism - Corynebacterium pseudotuberculosis 31
KEGG pathway cop00240
Organism: Corynebacterium pseudotuberculosis 31 (Prokaryotes > Bacteria > Actinomycetota > Corynebacterium)
Genes are placed on KEGG's reference pathway by orthology. The organism may not use every step.
Class: Metabolism > Nucleotide metabolism

[Pyrimidine deoxyribonucleotide biosynthesis, UDP => dTTP (module M00938, complete in this genome)]
1. UDP => dUDP. dUDP + Thioredoxin disulfide + H2O <=> Thioredoxin + UDP (R02018, EC 1.17.4.1). Catalysed by ribonucleoside-diphosphate reductase alpha chain: nrdE (CP31_08860); ribonucleoside-diphosphate reductase beta chain: nrdF (CP31_08850), nrdF (CP31_09160).
2. dUDP <=> dUTP. ATP + dUDP <=> ADP + dUTP (R02331, EC 2.7.4.6). Catalysed by nucleoside-diphosphate kinase: CP31_08320.
3. dUTP => dUMP. dUTP + H2O <=> dUMP + Diphosphate (R02100, EC 3.6.1.23). Catalysed by dUTP diphosphatase: CP31_06470.
4. dUMP => dTMP. dUMP + 5,10-Methylenetetrahydrofolate <=> Dihydrofolate + dTMP (R02101, EC 2.1.1.45). Catalysed by thymidylate synthase: CP31_03540. Alternatively: 5,10-Methylenetetrahydrofolate + dUMP + NADPH + H+ <=> Tetrahydrofolate + dTMP + NADP+ (R06613, EC 2.1.1.148). Catalysed by thymidylate synthase (FAD): CP31_06785.
5. dTMP => dTDP. ATP + dTMP <=> ADP + dTDP (R02094, EC 2.7.4.9). Catalysed by dTMP kinase: CP31_02950.
6. dTDP <=> dTTP. ATP + dTDP <=> ADP + dTTP (R02093, EC 2.7.4.6). Catalysed by nucleoside-diphosphate kinase: CP31_08320.

[Deoxyribonucleotide biosynthesis, ADP/GDP/CDP/UDP => dATP/dGTP/dCTP/dUTP (module M00053, complete in this genome)]
1. ADP => dADP. dADP + Thioredoxin disulfide + H2O <=> Thioredoxin + ADP (R02017, EC 1.17.4.1). Catalysed by ribonucleoside-diphosphate reductase alpha chain: nrdE; ribonucleoside-diphosphate reductase beta chain: nrdF.
2. dADP => dATP. ATP + dADP <=> ADP + dATP (R01137, EC 2.7.4.6). Catalysed by nucleoside-diphosphate kinase: CP31_08320.
3. New starting compound: GDP => dGDP. dGDP + Thioredoxin disulfide + H2O <=> GDP + Thioredoxin (R02019, EC 1.17.4.1). Catalysed by ribonucleoside-diphosphate reductase alpha chain: nrdE; ribonucleoside-diphosphate reductase beta chain: nrdF.
4. dGDP => dGTP. ATP + dGDP <=> ADP + dGTP (R01857, EC 2.7.4.6). Catalysed by nucleoside-diphosphate kinase: CP31_08320.
5. New starting compound: CDP => dCDP. dCDP + Thioredoxin disulfide + H2O <=> Thioredoxin + CDP (R02024, EC 1.17.4.1). Catalysed by ribonucleoside-diphosphate reductase alpha chain: nrdE; ribonucleoside-diphosphate reductase beta chain: nrdF.
6. dCDP <=> dCTP. ATP + dCDP <=> ADP + dCTP (R02326, EC 2.7.4.6). Catalysed by nucleoside-diphosphate kinase: CP31_08320.
7. New starting compound: UDP => dUDP. Reaction R02018 (nrdE, nrdF), as in step 1 of module M00938.
8. dUDP <=> dUTP. Reaction R02331 (CP31_08320), as in step 2 of module M00938.

[De novo pyrimidine biosynthesis, glutamine (+ PRPP) => UMP (module M00051, partly present)]
1. L-Glutamine => Carbamoyl phosphate. 2 ATP + L-Glutamine + HCO3- + H2O <=> 2 ADP + Orthophosphate + L-Glutamate + Carbamoyl phosphate (R00575, EC 6.3.5.5). Catalysed by carbamoyl-phosphate synthase large subunit: carB (CP31_06075); carbamoyl-phosphate synthase small subunit: carA (CP31_06080).
2. Carbamoyl phosphate => N-Carbamoyl-L-aspartate. Carbamoyl phosphate + L-Aspartate <=> Orthophosphate + N-Carbamoyl-L-aspartate (R01397, EC 2.1.3.2). Catalysed by aspartate carbamoyltransferase catalytic subunit: CP31_06090.
3. N-Carbamoyl-L-aspartate <=> (S)-Dihydroorotate. (S)-Dihydroorotate + H2O <=> N-Carbamoyl-L-aspartate (R01993, EC 3.5.2.3). Catalysed by dihydroorotase: CP31_06085.
4. (S)-Dihydroorotate <=> Orotate. (S)-Dihydroorotate + Quinone <=> Orotate + Hydroquinone (R01868, EC 1.3.5.2). Catalysed by dihydroorotate dehydrogenase: CP31_05695.
5. Orotate + 5-Phospho-alpha-D-ribose 1-diphosphate <=> Orotidine 5'-phosphate. Orotidine 5'-phosphate + Diphosphate <=> Orotate + 5-Phospho-alpha-D-ribose 1-diphosphate (R01870, EC 2.4.2.10). Catalysed by orotate phosphoribosyltransferase: CP31_09850.
6. Orotidine 5'-phosphate => UMP. Orotidine 5'-phosphate <=> UMP + CO2 (R00965, EC 4.1.1.23). Catalysed by orotidine-5'-phosphate decarboxylase: pyrF (CP31_06070).

[Pyrimidine ribonucleotide biosynthesis, UMP => UDP/UTP,CDP/CTP (module M00052, partly present)]
1. UMP <=> UDP. ATP + UMP <=> ADP + UDP (R00158, EC 2.7.4.22). Catalysed by uridylate kinase: CP31_06995.
2. UDP <=> UTP. ATP + UDP <=> ADP + UTP (R00156, EC 2.7.4.6). Catalysed by nucleoside-diphosphate kinase: CP31_08320.
3. UTP => CTP. Reaction R00571 or R00573. No gene is listed for this step.
4. CTP <=> CDP. ATP + CDP <=> ADP + CTP (R00570, EC 2.7.4.6). Catalysed by nucleoside-diphosphate kinase: CP31_08320.

[Further reactions]
- Uracil => UMP. UMP + Diphosphate <=> Uracil + 5-Phospho-alpha-D-ribose 1-diphosphate (R00966, EC 2.4.2.9). Catalysed by uracil phosphoribosyltransferase: CP31_02740; pyrimidine operon attenuation protein / uracil phosphoribosyltransferase: pyrR (CP31_06095).
- UMP => Uridine. UMP + H2O <=> Uridine + Orthophosphate (R00963, EC 3.1.3.5). Catalysed by 5'-nucleotidase: CP31_07890.
- Uridine => Uracil. Uridine + H2O <=> Uracil + D-Ribose (R01080, EC 3.2.2.3). Catalysed by inosine/uridine nucleosidase: CP31_09410.
- dUMP => dUDP. ATP + dUMP <=> ADP + dUDP (R02098, EC 2.7.4.9). Catalysed by dTMP kinase: CP31_02950.
- dUMP => Deoxyuridine. dUMP + H2O <=> Deoxyuridine + Orthophosphate (R02102, EC 3.1.3.5). Catalysed by 5'-nucleotidase: CP31_07890.
- Deoxyuridine <=> Uracil. Deoxyuridine + Orthophosphate <=> Uracil + 2-Deoxy-D-ribose 1-phosphate (R02484, EC 2.4.2.4). Catalysed by thymidine phosphorylase: CP31_10495.
- dTMP => Thymidine. dTMP + H2O <=> Thymidine + Orthophosphate (R01569, EC 3.1.3.5). Catalysed by 5'-nucleotidase: CP31_07890.
- Thymidine <=> Thymine + 2-Deoxy-D-ribose 1-phosphate. Thymidine + Orthophosphate <=> Thymine + 2-Deoxy-D-ribose 1-phosphate (R01570, EC 2.4.2.4). Catalysed by thymidine phosphorylase: CP31_10495.
- dTTP => dTMP. dTTP + H2O <=> dTMP + Diphosphate (R11323, EC 3.6.1.-). Catalysed by nucleoside triphosphate pyrophosphatase: CP31_02805.
- UTP => UMP. UTP + H2O <=> UMP + Diphosphate (R00662, EC 3.6.1.-). Catalysed by nucleoside triphosphate pyrophosphatase: CP31_02805.
- UTP => dUTP. UTP + Formate <=> dUTP + CO2 + H2O (R11635, EC 1.1.98.6). Catalysed by ribonucleoside-triphosphate reductase (formate): CP31_01980.
- CTP => CMP. CTP + H2O <=> CMP + Diphosphate (R00515, EC 3.6.1.-). Catalysed by nucleoside triphosphate pyrophosphatase: CP31_02805.
- CMP => Cytidine. CMP + H2O <=> Cytidine + Orthophosphate (R00511, EC 3.1.3.5). Catalysed by 5'-nucleotidase: CP31_07890.
- CMP <=> CDP. ATP + CMP <=> ADP + CDP (R00512, EC 2.7.4.25). Catalysed by CMP/dCMP kinase: CP31_05325.
- dCMP => Deoxycytidine. dCMP + H2O <=> Deoxycytidine + Orthophosphate (R01664, EC 3.1.3.5). Catalysed by 5'-nucleotidase: CP31_07890.
- dCMP <=> dCDP. ATP + dCMP <=> ADP + dCDP (R01665, EC 2.7.4.25). Catalysed by CMP/dCMP kinase: CP31_05325.
- 2'-Deoxy-5-hydroxymethylcytidine-5'-diphosphate => 2'-Deoxy-5-hydroxymethylcytidine-5'-triphosphate. 2'-Deoxy-5-hydroxymethylcytidine-5'-diphosphate + ATP <=> 2'-Deoxy-5-hydroxymethylcytidine-5'-triphosphate + ADP (R00139, EC 2.7.4.6). Catalysed by nucleoside-diphosphate kinase: CP31_08320.
- Deoxycytidine => Deoxyuridine. Deoxycytidine + H2O <=> Deoxyuridine + Ammonia (R02485, EC 3.5.4.5). Catalysed by cytidine deaminase: CP31_10490.
- dCTP => dUTP. dCTP + H2O <=> dUTP + Ammonia (R02325, EC 3.5.4.13). Catalysed by dCTP deaminase: CP31_10190.
- Cytidine => Uridine. Cytidine + H2O <=> Uridine + Ammonia (R01878, EC 3.5.4.5). Catalysed by cytidine deaminase: CP31_10490.
- CTP => dCTP. CTP + Formate <=> dCTP + CO2 + H2O (R11636, EC 1.1.98.6). Catalysed by ribonucleoside-triphosphate reductase (formate): CP31_01980.

[Compounds on the reference map, across all species]
UDP; DNA; RNA; CMP; CTP; L-Glutamine; UTP; Urea; beta-Alanine; UMP; Uracil; CDP; 5-Phospho-alpha-D-ribose 1-diphosphate; Carbamoyl phosphate; Thymine; Thymidine; 3-Oxopropanoate; dCMP; Orotate; Uridine; (S)-Dihydroorotate; dTDP; dTMP; dUMP; Cytosine; Malonate; 5,6-Dihydrouracil; N-Carbamoyl-L-aspartate; dCTP; dTTP; dUTP; Cytidine; Deoxyuridine; 2-Deoxy-D-ribose 1-phosphate; dCDP; Barbiturate; Deoxycytidine; 3',5'-Cyclic CMP; 3-Hydroxypropanoate; Orotidine 5'-phosphate; Pseudouridine 5'-phosphate; (R)-3-Amino-2-methylpropanoate; dUDP; 3'-UMP; Carbamate; Pseudouridine; Methylmalonate; 2',3'-Cyclic CMP; 2',3'-Cyclic UMP; 5-Methylcytosine; 3-Ureidopropionate; 5-Hydroxymethyldeoxycytidylate; 5-Methylbarbiturate; 3'-CMP; P1,P4-Bis(5'-uridyl) tetraphosphate; 2'-Deoxy-5-hydroxymethylcytidine-5'-diphosphate; 2'-Deoxy-5-hydroxymethylcytidine-5'-triphosphate; 3-Oxo-3-ureidopropanoate; (Z)-3-Ureidoacrylate peracid; (Z)-3-Peroxyaminoacrylate; Aminoacrylate; Ureidoacrylate; 3-Oxo-3-ureidoisobutyrate; (R)-5,6-Dihydrothymine; (R)-3-Ureidoisobutyrate; 3',5'-Cyclic UMP

[Modules complete in this genome]
- Deoxyribonucleotide biosynthesis, ADP/GDP/CDP/UDP => dATP/dGTP/dCTP/dUTP (M00053)
- Pyrimidine deoxyribonucleotide biosynthesis, UDP => dTTP (M00938)

[Related pathways]
- Pentose phosphate pathway; Arginine biosynthesis; Alanine, aspartate and glutamate metabolism; Valine, leucine and isoleucine degradation
